Pathway: beta-Alanine metabolism - Corynebacterium glutamicum B253
KEGG pathway cgx00410
Organism: Corynebacterium glutamicum B253 (Prokaryotes > Bacteria > Actinomycetota > Corynebacterium)
Projected from a reference pathway through KEGG orthologs, so not all of it need apply to this organism.
Class: Metabolism > Metabolism of other amino acids

[Reactions]
* 3-Oxopropanoate => Acetyl-CoA. 3-Oxopropanoate + CoA + NAD+ <=> Acetyl-CoA + CO2 + NADH + H+ (R00705, EC 1.2.1.18, 1.2.1.27). Catalysed by malonate-semialdehyde dehydrogenase (acetylating) / methylmalonate-semialdehyde dehydrogenase: SB89_00825, SB89_02940.
* 3-Oxopropanoate => Acetyl-CoA. 3-Oxopropanoate + CoA + NADP+ <=> Acetyl-CoA + CO2 + NADPH + H+ (R00706, EC 1.2.1.18). Catalysed by malonate-semialdehyde dehydrogenase (acetylating) / methylmalonate-semialdehyde dehydrogenase: SB89_00825, SB89_02940.
* beta-Alanine <=> 3-Oxopropanoate. beta-Alanine + 2-Oxoglutarate <=> 3-Oxopropanoate + L-Glutamate (R00908, EC 2.6.1.19, 2.6.1.55). Catalysed by 4-aminobutyrate aminotransferase / (S)-3-amino-2-methylpropionate transaminase / 5-aminovalerate transaminase: SB89_02645; taurine---2-oxoglutarate transaminase: SB89_11330.
* beta-Alanine => Pantothenate. ATP + (R)-Pantoate + beta-Alanine <=> AMP + Diphosphate + Pantothenate (R02473, EC 6.3.2.1). Catalysed by pantoate--beta-alanine ligase: SB89_00625, SB89_12665.
* L-Aspartate => beta-Alanine. L-Aspartate <=> beta-Alanine + CO2 (R00489, EC 4.1.1.11). Catalysed by aspartate 1-decarboxylase: SB89_00705.
* 3-Aminopropanal => beta-Alanine. 3-Aminopropanal + NAD+ + H2O <=> beta-Alanine + NADH + H+ (R00904, EC 1.2.1.3). Catalysed by aldehyde dehydrogenase (NAD+): SB89_12560, SB89_02965.
* 4-Aminobutyraldehyde => 4-Aminobutanoate. 4-Aminobutyraldehyde + NAD+ + H2O <=> 4-Aminobutanoate + NADH + H+ (R02549, EC 1.2.1.3). Catalysed by aldehyde dehydrogenase (NAD+): SB89_12560, SB89_02965.
